One subsystem of glycaerobicNH4 (SBRG/MetPath), a genome-scale metabolic model of Escherichia coli str. K-12 substr. MG1655: 15 reactions and 10 genes.

1. Murein polymerizing transglycosylase
   2 Undecaprenyl-diphospho-N-acetylmuramoyl-(N-acetylglucosamine)-L-ala-D-glu-meso-2,6-diaminopimeloyl-D-ala-D-ala [cytosol] => 2 H+ [cytosol] + 2 Undecaprenyl diphosphate [cytosol] + Two linked disacharide pentapeptide murein units (uncrosslinked, middle of chain) [periplasm]
   Genes: (mrcA and murJ) or (mrcB and murJ) or (murJ and pbpC)

2. Murein crosslinking transpeptidase 1A:(A2pm->D-ala) (periplasm)
   Two linked disacharide pentapeptide murein units (uncrosslinked, middle of chain) => D-Alanine + Two disacharide linked murein units, pentapeptide crosslinked tetrapeptide (A2pm->D-ala) (middle of chain)  (periplasm)
   Genes: ftsI or mrdA or mrcB or mrcA

3. Murein D,D-carboxypeptidase (murein5px4p) (periplasm), EC 3.4.16.4
   H2O + Two disacharide linked murein units, pentapeptide crosslinked tetrapeptide (A2pm->D-ala) (middle of chain) => D-Alanine + Two disacharide linked murein units, tetrapeptide corsslinked tetrapeptide (A2pm->D-ala) (middle of chain)  (periplasm)
   Genes: dacA or dacB or dacC or dacD

4. Murein L,D-carboxypeptidase (murein5px4p) (periplasm), EC 3.4.17.13
   H2O + Two disacharide linked murein units, pentapeptide crosslinked tetrapeptide (A2pm->D-ala) (middle of chain) => D-Alanyl-D-alanine + Two disacharide linked murein units, tripeptide crosslinked tetrapeptide (A2pm->D-ala) (middle of chain)  (periplasm)

5. Murein crosslinking transpeptidase 1B:(A2pm->A2pm) (periplasm)
   Two linked disacharide pentapeptide murein units (uncrosslinked, middle of chain) => D-Alanyl-D-alanine + Two disacharide linked murein units, pentapeptide corsslinked tripeptide (A2pm->A2pm) (middle of chain)  (periplasm)
   Genes: mrcB or mrcA

6. Murein L,D-carboxypeptidase (murein5px3p) (periplasm), EC 3.4.17.13
   H2O + Two disacharide linked murein units, pentapeptide corsslinked tripeptide (A2pm->A2pm) (middle of chain) => D-Alanyl-D-alanine + Two disacharide linked murein units, tripeptide crosslinked tripeptide (A2pm->A2pm) (middle of chain)  (periplasm)

7. Murein D,D-carboxypeptidase (murein5p5p) (periplasm), EC 3.4.16.4
   H2O + Two linked disacharide pentapeptide murein units (uncrosslinked, middle of chain) => D-Alanine + Two linked disacharide pentapeptide and tetrapeptide murein units (uncrosslinked, middle of chain)  (periplasm)
   Genes: dacA or dacB or dacC or dacD

8. Murein D,D-carboxypeptidase (murein5p4p) (periplasm), EC 3.4.16.4
   H2O + Two linked disacharide pentapeptide and tetrapeptide murein units (uncrosslinked, middle of chain) => D-Alanine + Two linked disacharide tetrapeptide murein units (uncrosslinked, middle of chain)  (periplasm)
   Genes: dacA or dacB or dacC or dacD

9. Murein L,D-carboxypeptidase (murein4p4p) (periplasm), EC 3.4.17.13
   H2O + Two linked disacharide tetrapeptide murein units (uncrosslinked, middle of chain) => D-Alanine + Two linked disacharide tetrapeptide and tripeptide murein units (uncrosslinked, middle of chain)  (periplasm)

10. Murein L,D-carboxypeptidase (murein4p3p) (periplasm), EC 3.4.17.13
   H2O + Two linked disacharide tetrapeptide and tripeptide murein units (uncrosslinked, middle of chain) => D-Alanine + Two linked disacharide tripeptide murein units (uncrosslinked, middle of chain)  (periplasm)

11. Murein L,D-carboxypeptidase (murein5p5p) (periplasm), EC 3.4.17.13
   H2O + Two linked disacharide pentapeptide murein units (uncrosslinked, middle of chain) => D-Alanyl-D-alanine + Two linked disacharide pentapeptide and tripeptide murein units (uncrosslinked, middle of chain)  (periplasm)

12. Murein D,D-carboxypeptidase (murein5p3p) (periplasm), EC 3.4.16.4
   H2O + Two linked disacharide pentapeptide and tripeptide murein units (uncrosslinked, middle of chain) => D-Alanine + Two linked disacharide tetrapeptide and tripeptide murein units (uncrosslinked, middle of chain)  (periplasm)
   Genes: dacA or dacB or dacC or dacD

13. Murein polymerizing transglycosylase 2 (three linked units)
   Undecaprenyl-diphospho-N-acetylmuramoyl-(N-acetylglucosamine)-L-ala-D-glu-meso-2,6-diaminopimeloyl-D-ala-D-ala [cytosol] + Two linked disacharide pentapeptide murein units (uncrosslinked, middle of chain) [periplasm] => H+ [cytosol] + Undecaprenyl diphosphate [cytosol] + Three linked disacharide pentapeptide murein units (uncrosslinked, middle of chain) [periplasm]
   Genes: (mrcA and murJ) or (mrcB and murJ) or (murJ and pbpC)

14. Murein crosslinking transpeptidase 1A:(A2pm->D-ala) (periplasm)
   Three linked disacharide pentapeptide murein units (uncrosslinked, middle of chain) => 2 D-Alanine + Three disacharide linked murein units (pentapeptide crosslinked tetrapeptide (A2pm->D-ala) tetrapeptide corsslinked tetrapeptide (A2pm->D-ala)) (middle of chain)  (periplasm)
   Genes: ftsI or mrdA or mrcA or mrcB

15. Murein D,D-carboxypeptidase (murein5px4px4p) (periplasm), EC 3.4.16.4
   H2O + Three disacharide linked murein units (pentapeptide crosslinked tetrapeptide (A2pm->D-ala) tetrapeptide corsslinked tetrapeptide (A2pm->D-ala)) (middle of chain) => D-Alanine + Three disacharide linked murein units (tetrapeptide crosslinked tetrapeptide (A2pm->D-ala) & tetrapeptide corsslinked tetrapeptide (A2pm->D-ala)) (middle of chain)  (periplasm)
   Genes: dacA or dacB or dacC or dacD

Subsystem: Murein Biosynthesis